One subsystem of ecModel (SysBioChalmers/EnzymeConstrained_humanModels), a genome-scale metabolic model of Homo sapiens: 556 reactions and 58 genes (part 1 of 3).

1. (arm)
   arachidonate + H+ + NADPH + O2 -> pmet_HMR_0931  (cytosol)
   Genes: CYP1B1 or CYP1A1 or CYP2U1 or CYP2S1 or CYP3A7-CYP3A51P

2. (No1)
   2.1786e-05 prot_Q16678 [extracellular] + pmet_HMR_0931 [cytosol] -> 7-HETE [cytosol] + H2O [cytosol] + NADP+ [cytosol]
   Genes: CYP1B1

3. (No2)
   2.1786e-05 prot_P04798 [extracellular] + pmet_HMR_0931 [cytosol] -> 7-HETE [cytosol] + H2O [cytosol] + NADP+ [cytosol]
   Genes: CYP1A1

4. (No3)
   2.1786e-05 prot_Q7Z449 [extracellular] + pmet_HMR_0931 [cytosol] -> 7-HETE [cytosol] + H2O [cytosol] + NADP+ [cytosol]
   Genes: CYP2U1

5. (No4)
   2.1786e-05 prot_Q96SQ9 [extracellular] + pmet_HMR_0931 [cytosol] -> 7-HETE [cytosol] + H2O [cytosol] + NADP+ [cytosol]
   Genes: CYP2S1

6. (arm)
   arachidonate + H+ + NADPH + O2 -> pmet_HMR_0932  (cytosol)
   Genes: CYP1B1 or CYP1A1 or CYP2U1 or CYP2S1 or CYP3A7-CYP3A51P

7. (No1)
   2.1786e-05 prot_Q16678 [extracellular] + pmet_HMR_0932 [cytosol] -> 8-HETE [cytosol] + H2O [cytosol] + NADP+ [cytosol]
   Genes: CYP1B1

8. (No2)
   2.1786e-05 prot_P04798 [extracellular] + pmet_HMR_0932 [cytosol] -> 8-HETE [cytosol] + H2O [cytosol] + NADP+ [cytosol]
   Genes: CYP1A1

9. (No3)
   2.1786e-05 prot_Q7Z449 [extracellular] + pmet_HMR_0932 [cytosol] -> 8-HETE [cytosol] + H2O [cytosol] + NADP+ [cytosol]
   Genes: CYP2U1

10. (No4)
   2.1786e-05 prot_Q96SQ9 [extracellular] + pmet_HMR_0932 [cytosol] -> 8-HETE [cytosol] + H2O [cytosol] + NADP+ [cytosol]
   Genes: CYP2S1

11. (arm)
   arachidonate + H+ + NADPH + O2 -> pmet_HMR_0933  (cytosol)
   Genes: CYP1B1 or CYP1A1 or CYP2U1 or CYP2S1 or CYP3A7-CYP3A51P

12. (No1)
   2.1786e-05 prot_Q16678 [extracellular] + pmet_HMR_0933 [cytosol] -> 9-HETE [cytosol] + H2O [cytosol] + NADP+ [cytosol]
   Genes: CYP1B1

13. (No2)
   2.1786e-05 prot_P04798 [extracellular] + pmet_HMR_0933 [cytosol] -> 9-HETE [cytosol] + H2O [cytosol] + NADP+ [cytosol]
   Genes: CYP1A1

14. (No3)
   2.1786e-05 prot_Q7Z449 [extracellular] + pmet_HMR_0933 [cytosol] -> 9-HETE [cytosol] + H2O [cytosol] + NADP+ [cytosol]
   Genes: CYP2U1

15. (No4)
   2.1786e-05 prot_Q96SQ9 [extracellular] + pmet_HMR_0933 [cytosol] -> 9-HETE [cytosol] + H2O [cytosol] + NADP+ [cytosol]
   Genes: CYP2S1

16. (arm)
   arachidonate + H+ + NADPH + O2 -> pmet_HMR_0934  (cytosol)
   Genes: CYP1B1 or CYP1A1 or CYP2U1 or CYP2S1 or CYP3A7-CYP3A51P

17. (No1)
   2.1786e-05 prot_Q16678 [extracellular] + pmet_HMR_0934 [cytosol] -> 10-HETE [cytosol] + H2O [cytosol] + NADP+ [cytosol]
   Genes: CYP1B1

18. (No2)
   2.1786e-05 prot_P04798 [extracellular] + pmet_HMR_0934 [cytosol] -> 10-HETE [cytosol] + H2O [cytosol] + NADP+ [cytosol]
   Genes: CYP1A1

19. (No3)
   2.1786e-05 prot_Q7Z449 [extracellular] + pmet_HMR_0934 [cytosol] -> 10-HETE [cytosol] + H2O [cytosol] + NADP+ [cytosol]
   Genes: CYP2U1

20. (No4)
   2.1786e-05 prot_Q96SQ9 [extracellular] + pmet_HMR_0934 [cytosol] -> 10-HETE [cytosol] + H2O [cytosol] + NADP+ [cytosol]
   Genes: CYP2S1

21. (arm)
   arachidonate + H+ + NADPH + O2 -> pmet_HMR_0935  (cytosol)
   Genes: CYP1B1 or CYP1A1 or CYP2U1 or CYP2S1 or CYP3A7-CYP3A51P

22. (No1)
   2.1786e-05 prot_Q16678 [extracellular] + pmet_HMR_0935 [cytosol] -> 11-HETE [cytosol] + H2O [cytosol] + NADP+ [cytosol]
   Genes: CYP1B1

23. (No2)
   2.1786e-05 prot_P04798 [extracellular] + pmet_HMR_0935 [cytosol] -> 11-HETE [cytosol] + H2O [cytosol] + NADP+ [cytosol]
   Genes: CYP1A1

24. (No3)
   2.1786e-05 prot_Q7Z449 [extracellular] + pmet_HMR_0935 [cytosol] -> 11-HETE [cytosol] + H2O [cytosol] + NADP+ [cytosol]
   Genes: CYP2U1

25. (No4)
   2.1786e-05 prot_Q96SQ9 [extracellular] + pmet_HMR_0935 [cytosol] -> 11-HETE [cytosol] + H2O [cytosol] + NADP+ [cytosol]
   Genes: CYP2S1

26. (arm)
   arachidonate + H+ + NADPH + O2 -> pmet_HMR_0936  (cytosol)
   Genes: CYP1B1 or CYP1A1 or CYP2U1 or CYP2S1 or CYP3A7-CYP3A51P

27. (No1)
   2.1786e-05 prot_Q16678 [extracellular] + pmet_HMR_0936 [cytosol] -> 13-HETE [cytosol] + H2O [cytosol] + NADP+ [cytosol]
   Genes: CYP1B1

28. (No2)
   2.1786e-05 prot_P04798 [extracellular] + pmet_HMR_0936 [cytosol] -> 13-HETE [cytosol] + H2O [cytosol] + NADP+ [cytosol]
   Genes: CYP1A1

29. (No3)
   2.1786e-05 prot_Q7Z449 [extracellular] + pmet_HMR_0936 [cytosol] -> 13-HETE [cytosol] + H2O [cytosol] + NADP+ [cytosol]
   Genes: CYP2U1

30. (No4)
   2.1786e-05 prot_Q96SQ9 [extracellular] + pmet_HMR_0936 [cytosol] -> 13-HETE [cytosol] + H2O [cytosol] + NADP+ [cytosol]
   Genes: CYP2S1

31. (arm)
   arachidonate + H+ + NADPH + O2 -> pmet_HMR_0937  (cytosol)
   Genes: CYP1B1 or CYP1A1 or CYP2U1 or CYP2S1

32. (No1)
   2.1786e-05 prot_Q16678 [extracellular] + pmet_HMR_0937 [cytosol] -> 16(R)-HETE [cytosol] + H2O [cytosol] + NADP+ [cytosol]
   Genes: CYP1B1

33. (No2)
   2.1786e-05 prot_P04798 [extracellular] + pmet_HMR_0937 [cytosol] -> 16(R)-HETE [cytosol] + H2O [cytosol] + NADP+ [cytosol]
   Genes: CYP1A1

34. (No3)
   2.1786e-05 prot_Q7Z449 [extracellular] + pmet_HMR_0937 [cytosol] -> 16(R)-HETE [cytosol] + H2O [cytosol] + NADP+ [cytosol]
   Genes: CYP2U1

35. (No4)
   2.1786e-05 prot_Q96SQ9 [extracellular] + pmet_HMR_0937 [cytosol] -> 16(R)-HETE [cytosol] + H2O [cytosol] + NADP+ [cytosol]
   Genes: CYP2S1

36. (arm)
   arachidonate + H+ + NADPH + O2 -> pmet_HMR_0938  (cytosol)
   Genes: CYP1B1 or CYP1A1 or CYP2U1 or CYP2S1 or CYP3A7-CYP3A51P

37. (No1)
   2.1786e-05 prot_Q16678 [extracellular] + pmet_HMR_0938 [cytosol] -> 17-HETE [cytosol] + H2O [cytosol] + NADP+ [cytosol]
   Genes: CYP1B1

38. (No2)
   2.1786e-05 prot_P04798 [extracellular] + pmet_HMR_0938 [cytosol] -> 17-HETE [cytosol] + H2O [cytosol] + NADP+ [cytosol]
   Genes: CYP1A1

39. (No3)
   2.1786e-05 prot_Q7Z449 [extracellular] + pmet_HMR_0938 [cytosol] -> 17-HETE [cytosol] + H2O [cytosol] + NADP+ [cytosol]
   Genes: CYP2U1

40. (No4)
   2.1786e-05 prot_Q96SQ9 [extracellular] + pmet_HMR_0938 [cytosol] -> 17-HETE [cytosol] + H2O [cytosol] + NADP+ [cytosol]
   Genes: CYP2S1

41. (arm)
   arachidonate + H+ + NADPH + O2 -> pmet_HMR_0939  (cytosol)
   Genes: CYP1B1 or CYP1A1 or CYP2U1 or CYP2S1 or CYP3A7-CYP3A51P

42. (No1)
   2.1786e-05 prot_Q16678 [extracellular] + pmet_HMR_0939 [cytosol] -> 18-HETE [cytosol] + H2O [cytosol] + NADP+ [cytosol]
   Genes: CYP1B1

43. (No2)
   2.1786e-05 prot_P04798 [extracellular] + pmet_HMR_0939 [cytosol] -> 18-HETE [cytosol] + H2O [cytosol] + NADP+ [cytosol]
   Genes: CYP1A1

44. (No3)
   2.1786e-05 prot_Q7Z449 [extracellular] + pmet_HMR_0939 [cytosol] -> 18-HETE [cytosol] + H2O [cytosol] + NADP+ [cytosol]
   Genes: CYP2U1

45. (No4)
   2.1786e-05 prot_Q96SQ9 [extracellular] + pmet_HMR_0939 [cytosol] -> 18-HETE [cytosol] + H2O [cytosol] + NADP+ [cytosol]
   Genes: CYP2S1

46. (arm)
   arachidonate + H+ + NADPH + O2 -> pmet_HMR_0940  (cytosol)
   Genes: CYP1B1 or CYP1A1 or CYP2U1 or CYP2S1

47. (No1)
   2.1786e-05 prot_Q16678 [extracellular] + pmet_HMR_0940 [cytosol] -> 19(S)-HETE [cytosol] + H2O [cytosol] + NADP+ [cytosol]
   Genes: CYP1B1

48. (No2)
   2.1786e-05 prot_P04798 [extracellular] + pmet_HMR_0940 [cytosol] -> 19(S)-HETE [cytosol] + H2O [cytosol] + NADP+ [cytosol]
   Genes: CYP1A1

49. (No3)
   2.1786e-05 prot_Q7Z449 [extracellular] + pmet_HMR_0940 [cytosol] -> 19(S)-HETE [cytosol] + H2O [cytosol] + NADP+ [cytosol]
   Genes: CYP2U1

50. (No4)
   2.1786e-05 prot_Q96SQ9 [extracellular] + pmet_HMR_0940 [cytosol] -> 19(S)-HETE [cytosol] + H2O [cytosol] + NADP+ [cytosol]
   Genes: CYP2S1

51. (arm)
   arachidonate + H+ + NADPH + O2 -> pmet_HMR_0942  (cytosol)
   Genes: CYP1B1 or CYP1A1 or CYP2U1 or CYP2S1

52. (No1)
   2.1786e-05 prot_Q16678 [extracellular] + pmet_HMR_0942 [cytosol] -> 5,6-EET [cytosol] + H2O [cytosol] + NADP+ [cytosol]
   Genes: CYP1B1

53. (arm)
   5,6-EET + H2O -> pmet_HMR_0945  (cytosol)
   Genes: EPHX2 or EPHX1

54. (No1)
   5.5556e-05 prot_P34913 [extracellular] + pmet_HMR_0945 [cytosol] -> 5,6-DHET [cytosol]
   Genes: EPHX2

55. (No2)
   0.00020745 prot_P07099 [extracellular] + pmet_HMR_0945 [cytosol] -> 5,6-DHET [cytosol]
   Genes: EPHX1

56. (No2)
   2.1786e-05 prot_P04798 [extracellular] + pmet_HMR_0942 [cytosol] -> 5,6-EET [cytosol] + H2O [cytosol] + NADP+ [cytosol]
   Genes: CYP1A1

57. (No3)
   2.1786e-05 prot_Q7Z449 [extracellular] + pmet_HMR_0942 [cytosol] -> 5,6-EET [cytosol] + H2O [cytosol] + NADP+ [cytosol]
   Genes: CYP2U1

58. (No4)
   2.1786e-05 prot_Q96SQ9 [extracellular] + pmet_HMR_0942 [cytosol] -> 5,6-EET [cytosol] + H2O [cytosol] + NADP+ [cytosol]
   Genes: CYP2S1

59. (arm)
   arachidonate + FADH2 + O2 -> pmet_HMR_0943  (cytosol)
   Genes: CYP1B1 or CYP1A1 or CYP2U1 or CYP2S1 or CYP3A7-CYP3A51P

60. (No1)
   2.2694e-06 prot_Q16678 [extracellular] + pmet_HMR_0943 [cytosol] -> 5,6-EET [cytosol] + FAD [cytosol] + H2O [cytosol]
   Genes: CYP1B1

61. (No2)
   2.2694e-06 prot_P04798 [extracellular] + pmet_HMR_0943 [cytosol] -> 5,6-EET [cytosol] + FAD [cytosol] + H2O [cytosol]
   Genes: CYP1A1

62. (No3)
   2.2694e-06 prot_Q7Z449 [extracellular] + pmet_HMR_0943 [cytosol] -> 5,6-EET [cytosol] + FAD [cytosol] + H2O [cytosol]
   Genes: CYP2U1

63. (No4)
   2.2694e-06 prot_Q96SQ9 [extracellular] + pmet_HMR_0943 [cytosol] -> 5,6-EET [cytosol] + FAD [cytosol] + H2O [cytosol]
   Genes: CYP2S1

64. (arm)
   arachidonate + FADH2 + O2 -> pmet_HMR_0944  (endoplasmic reticulum)
   Genes: CYP1B1 or CYP1A1 or CYP2U1 or CYP2S1 or CYP3A7-CYP3A51P

65. (No1)
   2.2694e-06 prot_Q16678 [extracellular] + pmet_HMR_0944 [endoplasmic reticulum] -> 5,6-EET [endoplasmic reticulum] + FAD [endoplasmic reticulum] + H2O [endoplasmic reticulum]
   Genes: CYP1B1

66. (No2)
   2.2694e-06 prot_P04798 [extracellular] + pmet_HMR_0944 [endoplasmic reticulum] -> 5,6-EET [endoplasmic reticulum] + FAD [endoplasmic reticulum] + H2O [endoplasmic reticulum]
   Genes: CYP1A1

67. (No3)
   2.2694e-06 prot_Q7Z449 [extracellular] + pmet_HMR_0944 [endoplasmic reticulum] -> 5,6-EET [endoplasmic reticulum] + FAD [endoplasmic reticulum] + H2O [endoplasmic reticulum]
   Genes: CYP2U1

68. (No4)
   2.2694e-06 prot_Q96SQ9 [extracellular] + pmet_HMR_0944 [endoplasmic reticulum] -> 5,6-EET [endoplasmic reticulum] + FAD [endoplasmic reticulum] + H2O [endoplasmic reticulum]
   Genes: CYP2S1

69. (arm)
   arachidonate + H+ + NADPH + O2 -> pmet_HMR_0946  (cytosol)
   Genes: CYP1B1 or CYP1A1 or CYP2U1 or CYP2S1

70. (No1)
   2.1786e-05 prot_Q16678 [extracellular] + pmet_HMR_0946 [cytosol] -> 8,9-EET [cytosol] + H2O [cytosol] + NADP+ [cytosol]
   Genes: CYP1B1

71. (arm)
   8,9-EET + H2O -> pmet_HMR_0949  (cytosol)
   Genes: EPHX2 or EPHX1

72. (No1)
   5.5556e-05 prot_P34913 [extracellular] + pmet_HMR_0949 [cytosol] -> 8,9-DHET [cytosol]
   Genes: EPHX2

73. (No2)
   0.00020745 prot_P07099 [extracellular] + pmet_HMR_0949 [cytosol] -> 8,9-DHET [cytosol]
   Genes: EPHX1

74. (No2)
   2.1786e-05 prot_P04798 [extracellular] + pmet_HMR_0946 [cytosol] -> 8,9-EET [cytosol] + H2O [cytosol] + NADP+ [cytosol]
   Genes: CYP1A1

75. (No3)
   2.1786e-05 prot_Q7Z449 [extracellular] + pmet_HMR_0946 [cytosol] -> 8,9-EET [cytosol] + H2O [cytosol] + NADP+ [cytosol]
   Genes: CYP2U1

76. (No4)
   2.1786e-05 prot_Q96SQ9 [extracellular] + pmet_HMR_0946 [cytosol] -> 8,9-EET [cytosol] + H2O [cytosol] + NADP+ [cytosol]
   Genes: CYP2S1

77. (arm)
   arachidonate + FADH2 + O2 -> pmet_HMR_0947  (cytosol)
   Genes: CYP1B1 or CYP1A1 or CYP2U1 or CYP2S1 or CYP3A7-CYP3A51P

78. (No1)
   2.2694e-06 prot_Q16678 [extracellular] + pmet_HMR_0947 [cytosol] -> 8,9-EET [cytosol] + FAD [cytosol] + H2O [cytosol]
   Genes: CYP1B1

79. (No2)
   2.2694e-06 prot_P04798 [extracellular] + pmet_HMR_0947 [cytosol] -> 8,9-EET [cytosol] + FAD [cytosol] + H2O [cytosol]
   Genes: CYP1A1

80. (No3)
   2.2694e-06 prot_Q7Z449 [extracellular] + pmet_HMR_0947 [cytosol] -> 8,9-EET [cytosol] + FAD [cytosol] + H2O [cytosol]
   Genes: CYP2U1

81. (No4)
   2.2694e-06 prot_Q96SQ9 [extracellular] + pmet_HMR_0947 [cytosol] -> 8,9-EET [cytosol] + FAD [cytosol] + H2O [cytosol]
   Genes: CYP2S1

82. (arm)
   arachidonate + FADH2 + O2 -> pmet_HMR_0948  (endoplasmic reticulum)
   Genes: CYP1B1 or CYP1A1 or CYP2U1 or CYP2S1 or CYP3A7-CYP3A51P

83. (No1)
   2.2694e-06 prot_Q16678 [extracellular] + pmet_HMR_0948 [endoplasmic reticulum] -> 8,9-EET [endoplasmic reticulum] + FAD [endoplasmic reticulum] + H2O [endoplasmic reticulum]
   Genes: CYP1B1

84. (No2)
   2.2694e-06 prot_P04798 [extracellular] + pmet_HMR_0948 [endoplasmic reticulum] -> 8,9-EET [endoplasmic reticulum] + FAD [endoplasmic reticulum] + H2O [endoplasmic reticulum]
   Genes: CYP1A1

85. (No3)
   2.2694e-06 prot_Q7Z449 [extracellular] + pmet_HMR_0948 [endoplasmic reticulum] -> 8,9-EET [endoplasmic reticulum] + FAD [endoplasmic reticulum] + H2O [endoplasmic reticulum]
   Genes: CYP2U1

86. (No4)
   2.2694e-06 prot_Q96SQ9 [extracellular] + pmet_HMR_0948 [endoplasmic reticulum] -> 8,9-EET [endoplasmic reticulum] + FAD [endoplasmic reticulum] + H2O [endoplasmic reticulum]
   Genes: CYP2S1

87. (arm)
   arachidonate + H+ + NADPH + O2 -> pmet_HMR_0950  (cytosol)
   Genes: CYP1B1 or CYP1A1 or CYP2U1 or CYP2S1

88. (No1)
   2.1786e-05 prot_Q16678 [extracellular] + pmet_HMR_0950 [cytosol] -> 11,12-EET [cytosol] + H2O [cytosol] + NADP+ [cytosol]
   Genes: CYP1B1

89. (arm)
   11,12-EET + H2O -> pmet_HMR_0953  (cytosol)
   Genes: EPHX2 or EPHX1

90. (No1)
   5.5556e-05 prot_P34913 [extracellular] + pmet_HMR_0953 [cytosol] -> 11,12-DHET [cytosol]
   Genes: EPHX2

91. (No2)
   0.00020745 prot_P07099 [extracellular] + pmet_HMR_0953 [cytosol] -> 11,12-DHET [cytosol]
   Genes: EPHX1

92. (arm)
   11,12-EET + ATP + CoA + H+ + 2 H2O + NAD+ + O2 -> pmet_HMR_1065  (cytosol)
   Genes: ACAA1 or HSD17B10 or HADHA or ACOX3 or ACOT7 or ACOT8 or ACOT2 or ECHS1 or SLC27A1 or HSD17B4 or HADHB or HADH or SLC27A2 or SLC27A3 or AASDH or ACOX1 or ACSF2 or SLC27A4 or ACAA2 or ACSF3 or ACOT1 or AMACR

93. (No1)
   1.8769e-05 prot_P09110 [extracellular] + pmet_HMR_1065 [cytosol] -> 9,10-epoxy-(6Z,12Z)-octadecadienoic acid [cytosol] + acetyl-CoA [cytosol] + AMP [cytosol] + H2O2 [cytosol] + NADH [cytosol] + PPi [cytosol]
   Genes: ACAA1

94. (arm)
   9,10-epoxy-(6Z,12Z)-octadecadienoic acid + ATP + CoA + 2 H2O + NAD+ + O2 -> pmet_HMR_1066  (cytosol)
   Genes: ACAA1 or HSD17B10 or HADHA or ACOX3 or ACOT7 or ACOT8 or ACOT2 or ECHS1 or SLC27A1 or HSD17B4 or HADHB or HADH or SLC27A2 or SLC27A3 or AASDH or ACOX1 or ACSF2 or SLC27A4 or ACAA2 or ACSF3 or ACOT1 or AMACR

95. (No1)
   1.8769e-05 prot_P09110 [extracellular] + pmet_HMR_1066 [cytosol] -> 7,8-epoxy-(4Z,10Z)-hexadecadienoic acid [cytosol] + acetyl-CoA [cytosol] + AMP [cytosol] + H+ [cytosol] + H2O2 [cytosol] + NADH [cytosol] + PPi [cytosol]
   Genes: ACAA1

96. (arm)
   7,8-epoxy-(4Z,10Z)-hexadecadienoic acid + ATP + CoA + H+ + 2 H2O + NAD+ + O2 -> pmet_HMR_1067  (cytosol)
   Genes: ACAA1 or HSD17B10 or HADHA or ACOX3 or ACOT7 or ACOT8 or ACOT2 or ECHS1 or SLC27A1 or HSD17B4 or HADHB or HADH or SLC27A2 or SLC27A3 or AASDH or ACOX1 or ACSF2 or SLC27A4 or ACAA2 or ACSF3 or ACOT1 or AMACR

97. (No1)
   1.8769e-05 prot_P09110 [extracellular] + pmet_HMR_1067 [cytosol] -> 5,6-epoxy-(8Z)-tetradecenoic acid [cytosol] + acetyl-CoA [cytosol] + AMP [cytosol] + H2O2 [cytosol] + NADH [cytosol] + PPi [cytosol]
   Genes: ACAA1

98. (No2)
   1.5288e-07 prot_Q99714 [extracellular] + pmet_HMR_1067 [cytosol] -> 5,6-epoxy-(8Z)-tetradecenoic acid [cytosol] + acetyl-CoA [cytosol] + AMP [cytosol] + H2O2 [cytosol] + NADH [cytosol] + PPi [cytosol]
   Genes: HSD17B10

99. (No3)
   2.3837e-06 prot_P40939 [extracellular] + pmet_HMR_1067 [cytosol] -> 5,6-epoxy-(8Z)-tetradecenoic acid [cytosol] + acetyl-CoA [cytosol] + AMP [cytosol] + H2O2 [cytosol] + NADH [cytosol] + PPi [cytosol]
   Genes: HADHA

100. (No4)
   12.8601 prot_O15254 [extracellular] + pmet_HMR_1067 [cytosol] -> 5,6-epoxy-(8Z)-tetradecenoic acid [cytosol] + acetyl-CoA [cytosol] + AMP [cytosol] + H2O2 [cytosol] + NADH [cytosol] + PPi [cytosol]
   Genes: ACOX3

101. (No5)
   8.4175e-07 prot_O00154 [extracellular] + pmet_HMR_1067 [cytosol] -> 5,6-epoxy-(8Z)-tetradecenoic acid [cytosol] + acetyl-CoA [cytosol] + AMP [cytosol] + H2O2 [cytosol] + NADH [cytosol] + PPi [cytosol]
   Genes: ACOT7

102. (No6)
   1.5964e-07 prot_O14734 [extracellular] + pmet_HMR_1067 [cytosol] -> 5,6-epoxy-(8Z)-tetradecenoic acid [cytosol] + acetyl-CoA [cytosol] + AMP [cytosol] + H2O2 [cytosol] + NADH [cytosol] + PPi [cytosol]
   Genes: ACOT8

103. (No7)
   8.4175e-07 prot_P49753 [extracellular] + pmet_HMR_1067 [cytosol] -> 5,6-epoxy-(8Z)-tetradecenoic acid [cytosol] + acetyl-CoA [cytosol] + AMP [cytosol] + H2O2 [cytosol] + NADH [cytosol] + PPi [cytosol]
   Genes: ACOT2

104. (No8)
   4.9017e-08 prot_P30084 [extracellular] + pmet_HMR_1067 [cytosol] -> 5,6-epoxy-(8Z)-tetradecenoic acid [cytosol] + acetyl-CoA [cytosol] + AMP [cytosol] + H2O2 [cytosol] + NADH [cytosol] + PPi [cytosol]
   Genes: ECHS1

105. (No9)
   4.6296e-05 prot_Q6PCB7 [extracellular] + pmet_HMR_1067 [cytosol] -> 5,6-epoxy-(8Z)-tetradecenoic acid [cytosol] + acetyl-CoA [cytosol] + AMP [cytosol] + H2O2 [cytosol] + NADH [cytosol] + PPi [cytosol]
   Genes: SLC27A1

106. (No10)
   1.4172e-06 prot_P51659 [extracellular] + pmet_HMR_1067 [cytosol] -> 5,6-epoxy-(8Z)-tetradecenoic acid [cytosol] + acetyl-CoA [cytosol] + AMP [cytosol] + H2O2 [cytosol] + NADH [cytosol] + PPi [cytosol]
   Genes: HSD17B4

107. (No11)
   1.8769e-05 prot_P55084 [extracellular] + pmet_HMR_1067 [cytosol] -> 5,6-epoxy-(8Z)-tetradecenoic acid [cytosol] + acetyl-CoA [cytosol] + AMP [cytosol] + H2O2 [cytosol] + NADH [cytosol] + PPi [cytosol]
   Genes: HADHB

108. (No12)
   1.5288e-07 prot_Q16836 [extracellular] + pmet_HMR_1067 [cytosol] -> 5,6-epoxy-(8Z)-tetradecenoic acid [cytosol] + acetyl-CoA [cytosol] + AMP [cytosol] + H2O2 [cytosol] + NADH [cytosol] + PPi [cytosol]
   Genes: HADH

109. (No13)
   0.0095785 prot_O14975 [extracellular] + pmet_HMR_1067 [cytosol] -> 5,6-epoxy-(8Z)-tetradecenoic acid [cytosol] + acetyl-CoA [cytosol] + AMP [cytosol] + H2O2 [cytosol] + NADH [cytosol] + PPi [cytosol]
   Genes: SLC27A2

110. (No14)
   4.6296e-05 prot_Q5K4L6 [extracellular] + pmet_HMR_1067 [cytosol] -> 5,6-epoxy-(8Z)-tetradecenoic acid [cytosol] + acetyl-CoA [cytosol] + AMP [cytosol] + H2O2 [cytosol] + NADH [cytosol] + PPi [cytosol]
   Genes: SLC27A3

111. (No15)
   4.6296e-05 prot_Q4L235 [extracellular] + pmet_HMR_1067 [cytosol] -> 5,6-epoxy-(8Z)-tetradecenoic acid [cytosol] + acetyl-CoA [cytosol] + AMP [cytosol] + H2O2 [cytosol] + NADH [cytosol] + PPi [cytosol]
   Genes: AASDH

112. (No16)
   12.8601 prot_Q15067 [extracellular] + pmet_HMR_1067 [cytosol] -> 5,6-epoxy-(8Z)-tetradecenoic acid [cytosol] + acetyl-CoA [cytosol] + AMP [cytosol] + H2O2 [cytosol] + NADH [cytosol] + PPi [cytosol]
   Genes: ACOX1

113. (No17)
   4.6296e-05 prot_Q96CM8 [extracellular] + pmet_HMR_1067 [cytosol] -> 5,6-epoxy-(8Z)-tetradecenoic acid [cytosol] + acetyl-CoA [cytosol] + AMP [cytosol] + H2O2 [cytosol] + NADH [cytosol] + PPi [cytosol]
   Genes: ACSF2

114. (No18)
   4.6296e-05 prot_Q6P1M0 [extracellular] + pmet_HMR_1067 [cytosol] -> 5,6-epoxy-(8Z)-tetradecenoic acid [cytosol] + acetyl-CoA [cytosol] + AMP [cytosol] + H2O2 [cytosol] + NADH [cytosol] + PPi [cytosol]
   Genes: SLC27A4

115. (No19)
   1.8769e-05 prot_P42765 [extracellular] + pmet_HMR_1067 [cytosol] -> 5,6-epoxy-(8Z)-tetradecenoic acid [cytosol] + acetyl-CoA [cytosol] + AMP [cytosol] + H2O2 [cytosol] + NADH [cytosol] + PPi [cytosol]
   Genes: ACAA2

116. (No20)
   4.6296e-05 prot_Q4G176 [extracellular] + pmet_HMR_1067 [cytosol] -> 5,6-epoxy-(8Z)-tetradecenoic acid [cytosol] + acetyl-CoA [cytosol] + AMP [cytosol] + H2O2 [cytosol] + NADH [cytosol] + PPi [cytosol]
   Genes: ACSF3

117. (No21)
   8.4175e-07 prot_Q86TX2 [extracellular] + pmet_HMR_1067 [cytosol] -> 5,6-epoxy-(8Z)-tetradecenoic acid [cytosol] + acetyl-CoA [cytosol] + AMP [cytosol] + H2O2 [cytosol] + NADH [cytosol] + PPi [cytosol]
   Genes: ACOT1

118. (No22)
   4.5612e-06 prot_Q9UHK6 [extracellular] + pmet_HMR_1067 [cytosol] -> 5,6-epoxy-(8Z)-tetradecenoic acid [cytosol] + acetyl-CoA [cytosol] + AMP [cytosol] + H2O2 [cytosol] + NADH [cytosol] + PPi [cytosol]
   Genes: AMACR

119. (No2)
   1.5288e-07 prot_Q99714 [extracellular] + pmet_HMR_1066 [cytosol] -> 7,8-epoxy-(4Z,10Z)-hexadecadienoic acid [cytosol] + acetyl-CoA [cytosol] + AMP [cytosol] + H+ [cytosol] + H2O2 [cytosol] + NADH [cytosol] + PPi [cytosol]
   Genes: HSD17B10

120. (No3)
   2.3837e-06 prot_P40939 [extracellular] + pmet_HMR_1066 [cytosol] -> 7,8-epoxy-(4Z,10Z)-hexadecadienoic acid [cytosol] + acetyl-CoA [cytosol] + AMP [cytosol] + H+ [cytosol] + H2O2 [cytosol] + NADH [cytosol] + PPi [cytosol]
   Genes: HADHA

121. (No4)
   12.8601 prot_O15254 [extracellular] + pmet_HMR_1066 [cytosol] -> 7,8-epoxy-(4Z,10Z)-hexadecadienoic acid [cytosol] + acetyl-CoA [cytosol] + AMP [cytosol] + H+ [cytosol] + H2O2 [cytosol] + NADH [cytosol] + PPi [cytosol]
   Genes: ACOX3

122. (No5)
   8.4175e-07 prot_O00154 [extracellular] + pmet_HMR_1066 [cytosol] -> 7,8-epoxy-(4Z,10Z)-hexadecadienoic acid [cytosol] + acetyl-CoA [cytosol] + AMP [cytosol] + H+ [cytosol] + H2O2 [cytosol] + NADH [cytosol] + PPi [cytosol]
   Genes: ACOT7

123. (No6)
   1.5964e-07 prot_O14734 [extracellular] + pmet_HMR_1066 [cytosol] -> 7,8-epoxy-(4Z,10Z)-hexadecadienoic acid [cytosol] + acetyl-CoA [cytosol] + AMP [cytosol] + H+ [cytosol] + H2O2 [cytosol] + NADH [cytosol] + PPi [cytosol]
   Genes: ACOT8

124. (No7)
   8.4175e-07 prot_P49753 [extracellular] + pmet_HMR_1066 [cytosol] -> 7,8-epoxy-(4Z,10Z)-hexadecadienoic acid [cytosol] + acetyl-CoA [cytosol] + AMP [cytosol] + H+ [cytosol] + H2O2 [cytosol] + NADH [cytosol] + PPi [cytosol]
   Genes: ACOT2

125. (No8)
   4.9017e-08 prot_P30084 [extracellular] + pmet_HMR_1066 [cytosol] -> 7,8-epoxy-(4Z,10Z)-hexadecadienoic acid [cytosol] + acetyl-CoA [cytosol] + AMP [cytosol] + H+ [cytosol] + H2O2 [cytosol] + NADH [cytosol] + PPi [cytosol]
   Genes: ECHS1

126. (No9)
   4.6296e-05 prot_Q6PCB7 [extracellular] + pmet_HMR_1066 [cytosol] -> 7,8-epoxy-(4Z,10Z)-hexadecadienoic acid [cytosol] + acetyl-CoA [cytosol] + AMP [cytosol] + H+ [cytosol] + H2O2 [cytosol] + NADH [cytosol] + PPi [cytosol]
   Genes: SLC27A1

127. (No10)
   1.4172e-06 prot_P51659 [extracellular] + pmet_HMR_1066 [cytosol] -> 7,8-epoxy-(4Z,10Z)-hexadecadienoic acid [cytosol] + acetyl-CoA [cytosol] + AMP [cytosol] + H+ [cytosol] + H2O2 [cytosol] + NADH [cytosol] + PPi [cytosol]
   Genes: HSD17B4

128. (No11)
   1.8769e-05 prot_P55084 [extracellular] + pmet_HMR_1066 [cytosol] -> 7,8-epoxy-(4Z,10Z)-hexadecadienoic acid [cytosol] + acetyl-CoA [cytosol] + AMP [cytosol] + H+ [cytosol] + H2O2 [cytosol] + NADH [cytosol] + PPi [cytosol]
   Genes: HADHB

129. (No12)
   1.5288e-07 prot_Q16836 [extracellular] + pmet_HMR_1066 [cytosol] -> 7,8-epoxy-(4Z,10Z)-hexadecadienoic acid [cytosol] + acetyl-CoA [cytosol] + AMP [cytosol] + H+ [cytosol] + H2O2 [cytosol] + NADH [cytosol] + PPi [cytosol]
   Genes: HADH

130. (No13)
   0.0095785 prot_O14975 [extracellular] + pmet_HMR_1066 [cytosol] -> 7,8-epoxy-(4Z,10Z)-hexadecadienoic acid [cytosol] + acetyl-CoA [cytosol] + AMP [cytosol] + H+ [cytosol] + H2O2 [cytosol] + NADH [cytosol] + PPi [cytosol]
   Genes: SLC27A2

131. (No14)
   4.6296e-05 prot_Q5K4L6 [extracellular] + pmet_HMR_1066 [cytosol] -> 7,8-epoxy-(4Z,10Z)-hexadecadienoic acid [cytosol] + acetyl-CoA [cytosol] + AMP [cytosol] + H+ [cytosol] + H2O2 [cytosol] + NADH [cytosol] + PPi [cytosol]
   Genes: SLC27A3

132. (No15)
   4.6296e-05 prot_Q4L235 [extracellular] + pmet_HMR_1066 [cytosol] -> 7,8-epoxy-(4Z,10Z)-hexadecadienoic acid [cytosol] + acetyl-CoA [cytosol] + AMP [cytosol] + H+ [cytosol] + H2O2 [cytosol] + NADH [cytosol] + PPi [cytosol]
   Genes: AASDH

133. (No16)
   12.8601 prot_Q15067 [extracellular] + pmet_HMR_1066 [cytosol] -> 7,8-epoxy-(4Z,10Z)-hexadecadienoic acid [cytosol] + acetyl-CoA [cytosol] + AMP [cytosol] + H+ [cytosol] + H2O2 [cytosol] + NADH [cytosol] + PPi [cytosol]
   Genes: ACOX1

134. (No17)
   4.6296e-05 prot_Q96CM8 [extracellular] + pmet_HMR_1066 [cytosol] -> 7,8-epoxy-(4Z,10Z)-hexadecadienoic acid [cytosol] + acetyl-CoA [cytosol] + AMP [cytosol] + H+ [cytosol] + H2O2 [cytosol] + NADH [cytosol] + PPi [cytosol]
   Genes: ACSF2

135. (No18)
   4.6296e-05 prot_Q6P1M0 [extracellular] + pmet_HMR_1066 [cytosol] -> 7,8-epoxy-(4Z,10Z)-hexadecadienoic acid [cytosol] + acetyl-CoA [cytosol] + AMP [cytosol] + H+ [cytosol] + H2O2 [cytosol] + NADH [cytosol] + PPi [cytosol]
   Genes: SLC27A4

136. (No19)
   1.8769e-05 prot_P42765 [extracellular] + pmet_HMR_1066 [cytosol] -> 7,8-epoxy-(4Z,10Z)-hexadecadienoic acid [cytosol] + acetyl-CoA [cytosol] + AMP [cytosol] + H+ [cytosol] + H2O2 [cytosol] + NADH [cytosol] + PPi [cytosol]
   Genes: ACAA2

137. (No20)
   4.6296e-05 prot_Q4G176 [extracellular] + pmet_HMR_1066 [cytosol] -> 7,8-epoxy-(4Z,10Z)-hexadecadienoic acid [cytosol] + acetyl-CoA [cytosol] + AMP [cytosol] + H+ [cytosol] + H2O2 [cytosol] + NADH [cytosol] + PPi [cytosol]
   Genes: ACSF3

138. (No21)
   8.4175e-07 prot_Q86TX2 [extracellular] + pmet_HMR_1066 [cytosol] -> 7,8-epoxy-(4Z,10Z)-hexadecadienoic acid [cytosol] + acetyl-CoA [cytosol] + AMP [cytosol] + H+ [cytosol] + H2O2 [cytosol] + NADH [cytosol] + PPi [cytosol]
   Genes: ACOT1

139. (No22)
   4.5612e-06 prot_Q9UHK6 [extracellular] + pmet_HMR_1066 [cytosol] -> 7,8-epoxy-(4Z,10Z)-hexadecadienoic acid [cytosol] + acetyl-CoA [cytosol] + AMP [cytosol] + H+ [cytosol] + H2O2 [cytosol] + NADH [cytosol] + PPi [cytosol]
   Genes: AMACR

140. (No2)
   1.5288e-07 prot_Q99714 [extracellular] + pmet_HMR_1065 [cytosol] -> 9,10-epoxy-(6Z,12Z)-octadecadienoic acid [cytosol] + acetyl-CoA [cytosol] + AMP [cytosol] + H2O2 [cytosol] + NADH [cytosol] + PPi [cytosol]
   Genes: HSD17B10

141. (No3)
   2.3837e-06 prot_P40939 [extracellular] + pmet_HMR_1065 [cytosol] -> 9,10-epoxy-(6Z,12Z)-octadecadienoic acid [cytosol] + acetyl-CoA [cytosol] + AMP [cytosol] + H2O2 [cytosol] + NADH [cytosol] + PPi [cytosol]
   Genes: HADHA

142. (No4)
   12.8601 prot_O15254 [extracellular] + pmet_HMR_1065 [cytosol] -> 9,10-epoxy-(6Z,12Z)-octadecadienoic acid [cytosol] + acetyl-CoA [cytosol] + AMP [cytosol] + H2O2 [cytosol] + NADH [cytosol] + PPi [cytosol]
   Genes: ACOX3

143. (No5)
   8.4175e-07 prot_O00154 [extracellular] + pmet_HMR_1065 [cytosol] -> 9,10-epoxy-(6Z,12Z)-octadecadienoic acid [cytosol] + acetyl-CoA [cytosol] + AMP [cytosol] + H2O2 [cytosol] + NADH [cytosol] + PPi [cytosol]
   Genes: ACOT7

144. (No6)
   pmet_HMR_1065 [cytosol] + 1.5964e-07 prot_O14734 [extracellular] -> 9,10-epoxy-(6Z,12Z)-octadecadienoic acid [cytosol] + acetyl-CoA [cytosol] + AMP [cytosol] + H2O2 [cytosol] + NADH [cytosol] + PPi [cytosol]
   Genes: ACOT8

145. (No7)
   8.4175e-07 prot_P49753 [extracellular] + pmet_HMR_1065 [cytosol] -> 9,10-epoxy-(6Z,12Z)-octadecadienoic acid [cytosol] + acetyl-CoA [cytosol] + AMP [cytosol] + H2O2 [cytosol] + NADH [cytosol] + PPi [cytosol]
   Genes: ACOT2

146. (No8)
   4.9017e-08 prot_P30084 [extracellular] + pmet_HMR_1065 [cytosol] -> 9,10-epoxy-(6Z,12Z)-octadecadienoic acid [cytosol] + acetyl-CoA [cytosol] + AMP [cytosol] + H2O2 [cytosol] + NADH [cytosol] + PPi [cytosol]
   Genes: ECHS1

147. (No9)
   pmet_HMR_1065 [cytosol] + 4.6296e-05 prot_Q6PCB7 [extracellular] -> 9,10-epoxy-(6Z,12Z)-octadecadienoic acid [cytosol] + acetyl-CoA [cytosol] + AMP [cytosol] + H2O2 [cytosol] + NADH [cytosol] + PPi [cytosol]
   Genes: SLC27A1

148. (No10)
   1.4172e-06 prot_P51659 [extracellular] + pmet_HMR_1065 [cytosol] -> 9,10-epoxy-(6Z,12Z)-octadecadienoic acid [cytosol] + acetyl-CoA [cytosol] + AMP [cytosol] + H2O2 [cytosol] + NADH [cytosol] + PPi [cytosol]
   Genes: HSD17B4

149. (No11)
   1.8769e-05 prot_P55084 [extracellular] + pmet_HMR_1065 [cytosol] -> 9,10-epoxy-(6Z,12Z)-octadecadienoic acid [cytosol] + acetyl-CoA [cytosol] + AMP [cytosol] + H2O2 [cytosol] + NADH [cytosol] + PPi [cytosol]
   Genes: HADHB

150. (No12)
   1.5288e-07 prot_Q16836 [extracellular] + pmet_HMR_1065 [cytosol] -> 9,10-epoxy-(6Z,12Z)-octadecadienoic acid [cytosol] + acetyl-CoA [cytosol] + AMP [cytosol] + H2O2 [cytosol] + NADH [cytosol] + PPi [cytosol]
   Genes: HADH

151. (No13)
   0.0095785 prot_O14975 [extracellular] + pmet_HMR_1065 [cytosol] -> 9,10-epoxy-(6Z,12Z)-octadecadienoic acid [cytosol] + acetyl-CoA [cytosol] + AMP [cytosol] + H2O2 [cytosol] + NADH [cytosol] + PPi [cytosol]
   Genes: SLC27A2

152. (No14)
   pmet_HMR_1065 [cytosol] + 4.6296e-05 prot_Q5K4L6 [extracellular] -> 9,10-epoxy-(6Z,12Z)-octadecadienoic acid [cytosol] + acetyl-CoA [cytosol] + AMP [cytosol] + H2O2 [cytosol] + NADH [cytosol] + PPi [cytosol]
   Genes: SLC27A3

153. (No15)
   pmet_HMR_1065 [cytosol] + 4.6296e-05 prot_Q4L235 [extracellular] -> 9,10-epoxy-(6Z,12Z)-octadecadienoic acid [cytosol] + acetyl-CoA [cytosol] + AMP [cytosol] + H2O2 [cytosol] + NADH [cytosol] + PPi [cytosol]
   Genes: AASDH

154. (No16)
   12.8601 prot_Q15067 [extracellular] + pmet_HMR_1065 [cytosol] -> 9,10-epoxy-(6Z,12Z)-octadecadienoic acid [cytosol] + acetyl-CoA [cytosol] + AMP [cytosol] + H2O2 [cytosol] + NADH [cytosol] + PPi [cytosol]
   Genes: ACOX1

155. (No17)
   pmet_HMR_1065 [cytosol] + 4.6296e-05 prot_Q96CM8 [extracellular] -> 9,10-epoxy-(6Z,12Z)-octadecadienoic acid [cytosol] + acetyl-CoA [cytosol] + AMP [cytosol] + H2O2 [cytosol] + NADH [cytosol] + PPi [cytosol]
   Genes: ACSF2

156. (No18)
   pmet_HMR_1065 [cytosol] + 4.6296e-05 prot_Q6P1M0 [extracellular] -> 9,10-epoxy-(6Z,12Z)-octadecadienoic acid [cytosol] + acetyl-CoA [cytosol] + AMP [cytosol] + H2O2 [cytosol] + NADH [cytosol] + PPi [cytosol]
   Genes: SLC27A4

157. (No19)
   1.8769e-05 prot_P42765 [extracellular] + pmet_HMR_1065 [cytosol] -> 9,10-epoxy-(6Z,12Z)-octadecadienoic acid [cytosol] + acetyl-CoA [cytosol] + AMP [cytosol] + H2O2 [cytosol] + NADH [cytosol] + PPi [cytosol]
   Genes: ACAA2

158. (No20)
   pmet_HMR_1065 [cytosol] + 4.6296e-05 prot_Q4G176 [extracellular] -> 9,10-epoxy-(6Z,12Z)-octadecadienoic acid [cytosol] + acetyl-CoA [cytosol] + AMP [cytosol] + H2O2 [cytosol] + NADH [cytosol] + PPi [cytosol]
   Genes: ACSF3

159. (No21)
   8.4175e-07 prot_Q86TX2 [extracellular] + pmet_HMR_1065 [cytosol] -> 9,10-epoxy-(6Z,12Z)-octadecadienoic acid [cytosol] + acetyl-CoA [cytosol] + AMP [cytosol] + H2O2 [cytosol] + NADH [cytosol] + PPi [cytosol]
   Genes: ACOT1

160. (No22)
   pmet_HMR_1065 [cytosol] + 4.5612e-06 prot_Q9UHK6 [extracellular] -> 9,10-epoxy-(6Z,12Z)-octadecadienoic acid [cytosol] + acetyl-CoA [cytosol] + AMP [cytosol] + H2O2 [cytosol] + NADH [cytosol] + PPi [cytosol]
   Genes: AMACR

161. (No2)
   2.1786e-05 prot_P04798 [extracellular] + pmet_HMR_0950 [cytosol] -> 11,12-EET [cytosol] + H2O [cytosol] + NADP+ [cytosol]
   Genes: CYP1A1

162. (No3)
   2.1786e-05 prot_Q7Z449 [extracellular] + pmet_HMR_0950 [cytosol] -> 11,12-EET [cytosol] + H2O [cytosol] + NADP+ [cytosol]
   Genes: CYP2U1

163. (No4)
   2.1786e-05 prot_Q96SQ9 [extracellular] + pmet_HMR_0950 [cytosol] -> 11,12-EET [cytosol] + H2O [cytosol] + NADP+ [cytosol]
   Genes: CYP2S1

164. (arm)
   arachidonate + FADH2 + O2 -> pmet_HMR_0951  (cytosol)
   Genes: CYP1B1 or CYP1A1 or CYP2U1 or CYP2S1 or CYP3A7-CYP3A51P

165. (No1)
   2.2694e-06 prot_Q16678 [extracellular] + pmet_HMR_0951 [cytosol] -> 11,12-EET [cytosol] + FAD [cytosol] + H2O [cytosol]
   Genes: CYP1B1

166. (No2)
   2.2694e-06 prot_P04798 [extracellular] + pmet_HMR_0951 [cytosol] -> 11,12-EET [cytosol] + FAD [cytosol] + H2O [cytosol]
   Genes: CYP1A1

167. (No3)
   2.2694e-06 prot_Q7Z449 [extracellular] + pmet_HMR_0951 [cytosol] -> 11,12-EET [cytosol] + FAD [cytosol] + H2O [cytosol]
   Genes: CYP2U1

Subsystem: Arachidonic acid metabolism